Exchange/demand reaction in an organism or community that the file does not name
Subsystem of iECNA114_1301 (pascalaldo/bigg_models_data), a genome-scale metabolic model of an organism or community that the file does not name. It holds 173 reactions.
The model file names no subsystems; reactions are grouped by the subsystem or pathway that their identifiers have in BiGG, VMH, KEGG or MetaCyc, so a group may be only a fragment of its pathway.

Boundary reactions, cytosol, leaves the system: 5'-deoxyribose; S-Adenosyl-4-methylthio-2-oxobutanoate.

Boundary reactions, extracellular space, leaves the system: 1,5-Diaminopentane; 2-Dehydro-3-deoxy-D-gluconate; 4-Aminobutanoate; 4-Hydroxyphenylacetaldehyde; Acetate; Acetoacetate; Acetaldehyde; N-Acetyl-D-galactosamine; N-Acetyl-D-glucosamine; N-Acetyl-D-mannosamine; N-Acetylneuraminate; Adenine; Adenosine; Adenosylcobalamin; 2-Oxoglutarate; D-Alanyl-D-alanine; Allantoin; AMP; Arbutin; arsenite; Biotin; Butyrate (n-C4:0); butanesulfonate; Cobinamide; Cadmium; Cys-Gly; Choline; N,N'-diacetylchitobiose; Citrate; CMP; L-Carnitine; Cytosine; Cyanate; Cytidine; Deoxycytidine; Dodecanoate (n-C12:0); Deoxyguanosine; Deoxyinosine; Dimethyl sulfide; Dimethyl sulfoxide; Dopamine; dTMP; Deoxyuridine; Ethanolamine; ethanesulfonate; Ethanol; Formaldehyde; Ferrichrome; Formate; D-Fructose; D-Fructuronate; Fumarate; D-Glucose 6-phosphate; D-Galactose; Galactitol; D-Galacturonate; D-Glucosamine; gamma-butyrobetaine; D-Gluconate; D-Glucarate; D-Glucuronate; Glycine; Glycine betaine; Glycerol; Glycerol 3-phosphate; Glycolate; Guanosine; Oxidized glutathione; Reduced glutathione; GTP; Guanine; H2; Hydrogen peroxide; Hydrogen sulfide; Hexadecanoate (n-C16:0); Hg2+; Hypoxanthine; Indole; myo-Inositol; Inosine; Isethionic acid; Lactose; Maltose; Maltohexaose; Maltotriose; D-Mannose; D-Mannose 6-phosphate; Melibiose; Methanol; D-Mannitol; methanesulfonate; Nitrous oxide; Nicotinate; NMN; Nitric oxide; Nitrite; Nitrate; octadecanoate (n-C18:0); octadecenoate (n-C18:1); Ornithine; Orotate; Phenethylamine; Protoheme; Propionate (n-C3:0); Propanal; Phenylpropanoate; Phosphonate; Putrescine; Pyridoxamine; Pyridoxal; Pyridoxine; Pyruvate; L-Rhamnose; Shikimate; Sulfite; Spermidine; Succinate; Sucrose; sulfoacetate; Taurine; Thiamin; Thymine; Thymidine; trimethylamine; Trimethylamine N-oxide; Trehalose; Thiosulfate; tetradecanoate (n-C14:0); Tyramine; Uracil; Urea; Uridine; Xanthine; Xanthosine; 4-Hydroxyphenylacetate; 4-Aminobenzoate; cis-Aconitate; Tetrathionate; Oxaloacetate; 2-Deoxy-D-ribose; Diacetyl; cellobiose; (R,R)-2,3-Butanediol; 1,3-Propanediol; Benzoate; Phenylacetic acid; Salicin; D Galactosamine; Raffinose.

Boundary reactions, extracellular space, both ways: Calcium; Cob(I)alamin; Chloride; CO2; Co2+; Cu2+; Fe2+; Fe3+; H+; H2O; potassium; magnesium; Mn2+; Molybdate; Sodium; Ammonium; nickel; O2; Phosphate; Selenate; Sulfate; Zinc.